Porphyrin and chlorophyll metabolism in Limosilactobacillus reuteri
Subsystem of Lactobacillus reuteri strain ZLR003 (Tjmoutinho/Lactobacillus), a genome-scale metabolic model of Limosilactobacillus reuteri. It holds 23 reactions and 13 genes.
The model file names no subsystems; reactions are grouped by the subsystem or pathway that their identifiers have in BiGG, VMH, KEGG or MetaCyc, so a group may be only a fragment of its pathway.

1. 5-aminolevulinate hydro-lyase (adding 5-aminolevulinate and cyclizing; porphobilinogen-forming), EC 4.2.1.24
   2 5-Aminolevulinate -> 2 H2O + H+ + Porphobilinogen  (cytosol)
   Genes: 1598__SBML_DOToSBML_DOT__peg_._1499

2. porphobilinogen:(4-[2-carboxyethyl]-3-[carboxymethyl]pyrrol-2-yl)methyltransferase (hydrolysing), EC 2.5.1.61, 4.3.1.8
   H2O + 4 Porphobilinogen -> 4 NH3 + Hydroxymethylbilane  (cytosol)
   Genes: 1598__SBML_DOToSBML_DOT__peg_._1498

3. Hydroxymethylbilane hydro-lyase(cyclizing), EC 4.2.1.75
   Hydroxymethylbilane <-> H2O + UroporphyrinogenIII  (cytosol)
   Genes: 1598__SBML_DOToSBML_DOT__peg_._1488

4. L-threonine-O-3-phosphate carboxy-lyase, EC 4.1.1.81
   H+ + L-Threonine phosphate -> CO2 + (R)-1-Aminopropan-2-yl phosphate  (cytosol)
   Genes: 1598__SBML_DOToSBML_DOT__peg_._1477

5. adenosylcobyric acid:(R)-1-aminopropan-2-yl phosphate ligase, EC 6.3.1.10
   ATP + (R)-1-Aminopropan-2-yl phosphate + Adenosylcobyric acid <-> ADP + Phosphate + H+ + Adenosyl cobinamide phosphate  (cytosol)
   Genes: 1598__SBML_DOToSBML_DOT__peg_._1479

6. Adenosyl cobinamide kinase, EC 2.7.1.156
   ATP + Adenosyl cobinamide <-> ADP + H+ + Adenosyl cobinamide phosphate  (cytosol)
   Genes: 1598__SBML_DOToSBML_DOT__peg_._656

7. rxn04413, EC 2.7.1.156
   GTP + Adenosyl cobinamide <-> GDP + H+ + Adenosyl cobinamide phosphate  (cytosol)
   Genes: 1598__SBML_DOToSBML_DOT__peg_._656

8. Adenosyl cobinamide phosphate guanyltransferase, EC 2.7.7.62
   GTP + Adenosyl cobinamide phosphate -> PPi + H+ + Adenosylcobinamide-GDP  (cytosol)

9. Adenosylcobalamin 5'-phosphate synthase, EC 2.7.8.26
   alpha-Ribazole + Adenosylcobinamide-GDP <-> H+ + GMP + Calomide  (cytosol)
   Genes: 1598__SBML_DOToSBML_DOT__peg_._1502

10. adenosylcobyric acid synthase (glutamine-hydrolysing), EC 6.3.5.10
   4 H2O + 4 ATP + 4 L-Glutamine + Adenosyl cobyrinate diamide <-> 4 ADP + 4 Phosphate + 4 L-Glutamate + 4 H+ + Adenosylcobyric acid  (cytosol)
   Genes: 1598__SBML_DOToSBML_DOT__peg_._1495

11. L-Glutamate:tRNA(Glu) ligase (AMP-forming), EC 6.1.1.17, 6.1.1.24
   ATP + L-Glutamate + tRNA-Glu -> PPi + AMP + H+ + L-Glutamyl-tRNA-Glu  (cytosol)
   Genes: 1598__SBML_DOToSBML_DOT__peg_._2001

12. L-glutamate-semialdehyde: NADP+ oxidoreductase(L-glutamyl-tRNA(Glu)-forming), EC 1.2.1.70
   NADPH + H+ + L-Glutamyl-tRNA-Glu <-> NADP + L-Glutamate1-semialdehyde + tRNA-Glu  (cytosol)
   Genes: 1598__SBML_DOToSBML_DOT__peg_._1497

13. adenosylcobyric acid:(R)-1-aminopropan-2-ol ligase (ADP-forming), EC 6.3.1.10
   ATP + 1-Aminopropan-2-ol + Adenosylcobyric acid <-> ADP + Phosphate + H+ + Adenosyl cobinamide  (cytosol)
   Genes: 1598__SBML_DOToSBML_DOT__peg_._1479

14. Nicotinate-nucleotide:dimethylbenzimidazole phospho-D-ribosyltransferase, EC 2.4.2.21
   Nicotinate ribonucleotide + Dimethylbenzimidazole <-> H+ + Niacin + alpha-Ribazole 5'-phosphate  (cytosol)
   Genes: 1598__SBML_DOToSBML_DOT__peg_._1505

15. alpha-ribazole 5-phosphate phosphatase, EC 3.1.3.73
   H2O + alpha-Ribazole 5'-phosphate -> Phosphate + alpha-Ribazole  (cytosol)

16. protoheme ferro-lyase (protoporphyrin-forming), EC 4.99.1.1
   Protoporphyrin + Fe2+ <-> Heme + 2 H+  (cytosol)
   Genes: 1598__SBML_DOToSBML_DOT__peg_._1628

17. S-Adenosyl-L-methionine:uroporphyrin-III C-methyltransferase, EC 1.3.1.76
   NAD + Precorrin 2 -> NADH + 2 H+ + Sirohydrochlorin  (cytosol)

18. sirohydrochlorin cobalt-lyase, EC 4.99.1.3
   Co2+ + Sirohydrochlorin <-> 2 H+ + Cobalt-precorrin 2  (cytosol)
   Genes: 1598__SBML_DOToSBML_DOT__peg_._1489

19. S-Adenosyl-L-methionine:uroporphyrin-III C-methyltransferase, EC 4.99.1.4
   Sirohydrochlorin + Fe2+ -> 2 H+ + Siroheme  (cytosol)

20. Protoporphyrinogen-IX:oxygen oxidoreductase, EC 1.3.3.4
   6 H2O + 2 Protoporphyrin -> 3 O2 + 2 ProtoporphyrinogenIX  (cytosol)

21. Coproporphyrinogen:oxygen oxidoreductase(decarboxylating), EC 1.3.3.3
   2 H2O + 2 CO2 + ProtoporphyrinogenIX -> O2 + 2 H+ + CoproporphyrinogenIII  (cytosol)

22. Uroporphyrinogen-III carboxy-lyase, EC 4.1.1.37
   4 CO2 + CoproporphyrinogenIII -> 4 H+ + UroporphyrinogenIII  (cytosol)

23. ATP:cobinamide Cobeta-adenosyltransferase, EC 2.5.1.17
   ATP + H+ + Cobinamide -> Triphosphate + Adenosyl cobinamide  (cytosol)

Genes: 1598__SBML_DOToSBML_DOT__peg_._1479, 1598__SBML_DOToSBML_DOT__peg_._1498, 1598__SBML_DOToSBML_DOT__peg_._1488, 1598__SBML_DOToSBML_DOT__peg_._2001, 1598__SBML_DOToSBML_DOT__peg_._1499, 1598__SBML_DOToSBML_DOT__peg_._1477, 1598__SBML_DOToSBML_DOT__peg_._656, 1598__SBML_DOToSBML_DOT__peg_._1495, 1598__SBML_DOToSBML_DOT__peg_._1489, 1598__SBML_DOToSBML_DOT__peg_._1502, 1598__SBML_DOToSBML_DOT__peg_._1505, 1598__SBML_DOToSBML_DOT__peg_._1497, 1598__SBML_DOToSBML_DOT__peg_._1628